One subsystem of AGORA2 Helicobacter pylori India7, a genome-scale metabolic model of Helicobacter pylori India7, version 2.01: 15 reactions and 12 genes.
Reactions are grouped by the subsystem they have in other AGORA2 strains.

1. L-aspartate oxidase, EC 1.4.3.16
   L-aspartate + Fumarate → H+ + Iminoaspartate + Succinate  (cytoplasm)

2. quinolinate synthase, EC 4.1.99.-
   Dihydroxyacetone phosphate + Iminoaspartate → 2 H2O + phosphate + quinolinate(2-)  (cytoplasm)
   Genes: 907238.3.1413.peg
   MetaNetX MNXR84092

3. Nicotinate-Nucleotide Diphosphorylase (Carboxylating), EC 2.4.2.19
   2 H+ + 5-Phospho-alpha-D-ribose 1-diphosphate + quinolinate(2-) → CO2 + Nicotinate D-ribonucleotide + Diphosphate  (cytoplasm)
   Genes: 907238.3.1412.peg
   Rhea 12736; KEGG R03348; MetaNetX MNXR101980

4. Nicotinate-Nucleotide Adenylyltransferase, EC 2.7.7.1, 2.7.7.18
   ATP + H+ + Nicotinate D-ribonucleotide → Deamino-NAD+ + Diphosphate  (cytoplasm)
   Genes: 907238.3.1395.peg
   Rhea 22863; KEGG R03005; MetaNetX MNXR101978

5. NAD synthase (nh3), EC 6.3.1.5, 6.3.5.1
   ATP + Deamino-NAD+ + Ammonium → AMP + H+ + NAD+ + Diphosphate  (cytoplasm)
   Genes: 907238.3.299.peg
   Rhea 21191; KEGG R00189; MetaNetX MNXR101897

6. Deamino-NAD+ Nucleotidohydrolase, EC 3.6.1.9
   Deamino-NAD+ + H2O ⇌ AMP + 2 H+ + Nicotinate D-ribonucleotide  (cytoplasm)
   Genes: WP_000708902.1

7. Nicotinate-nucleotide dimethylbenzimidazole phosphoribosyltransferase, EC 2.4.2.21
   5,6-Dimethylbenzimidazole + Nicotinate D-ribonucleotide → N1-(5-Phospho-alpha-D-ribosyl)-5,6-dimethylbenzimidazole + H+ + Nicotinate  (cytoplasm)
   MetaNetX MNXR3837

8. NAPRTase, EC 2.4.2.11
   H+ + Nicotinate + 5-Phospho-alpha-D-ribose 1-diphosphate → Nicotinate D-ribonucleotide + Diphosphate  (cytoplasm)
   Genes: WP_000559431.1
   MetaNetX MNXR101910

9. nucleotide phosphatase, EC 2.4.2.1
   H+ + Nicotinate + alpha-D-Ribose 1-phosphate ⇌ Nicotinate D-ribonucleoside + phosphate  (cytoplasm)
   Genes: HPIN_RS05620 or WP_000187703.1 or WP_000725326.1
   MetaNetX MNXR3856

10. NAD diphosphatase, EC 3.6.1.22, 3.6.1.9
   H2O + NAD+ → AMP + 2 H+ + NMN  (cytoplasm)
   Genes: WP_000708902.1

11. nicotinamide-nucleotide adenylyltransferase, EC 2.7.7.1, 2.7.7.18
   ATP + H+ + NMN → NAD+ + Diphosphate  (cytoplasm)
   Genes: HPIN_RS06750
   Rhea 21363; KEGG R00137; MetaNetX MNXR95841

12. NMN phosphatase, EC 3.1.3.2
   ADP + H+ + NMN → ATP + N-Ribosylnicotinamide  (cytoplasm)
   Genes: HPIN_RS01630
   MetaNetX MNXR4644

13. Purine-Nucleoside Phosphorylase, EC 2.4.2.-, 2.4.2.1
   phosphate + N-Ribosylnicotinamide ⇌ H+ + Nicotinamide + alpha-D-Ribose 1-phosphate  (cytoplasm)
   Genes: HPIN_RS05620 or WP_000187703.1 or WP_000725326.1
   KEGG R02294; MetaNetX MNXR103048

14. NAD Kinase, EC 2.7.1.23
   ATP + NAD+ → ADP + H+ + NADP+  (cytoplasm)
   Genes: HPIN_RS07085
   Rhea 18632; KEGG R00104; MetaNetX MNXR101882

15. NAD kinase (dTTP), EC 2.7.1.23
   dTTP + NAD+ → dTDP + H+ + NADP+  (cytoplasm)
   Genes: HPIN_RS07085
   MetaNetX MNXR94325

Genes: WP_000708902.1, HPIN_RS07085, 907238.3.299.peg, WP_000559431.1, HPIN_RS06750, HPIN_RS01630, 907238.3.1395.peg, 907238.3.1412.peg, HPIN_RS05620, WP_000187703.1, WP_000725326.1, 907238.3.1413.peg

Subsystem: NAD metabolism